Paracoccus_denitrificans_strain_DSM_413_SEED_model (Riemer1818/cattlelyst_models_2021): Reactions with no subsystem (part 3 of 3)
Organism: Paracoccus denitrificans
372 reactions and 330 genes.

- NADH + H+ + (2E)-Octenoyl-CoA => NAD + Octanoyl-CoA in the cytosol_0. acyl-CoA dehydrogenase (octanoyl-CoA), encoded by fig|266.10.peg.3749.
- => RNA transcription in the cytosol_0. RNA transcription, encoded by fig|266.10.peg.2288 and fig|266.10.peg.5334 and fig|266.10.peg.737 and unknown genes and fig|266.10.peg.1327 and unknown gene and fig|266.10.peg.5116 and unknown gene and fig|266.10.peg.829 and unknown gene and fig|266.10.peg.5336 and (fig|266.10.peg.1048 or fig|266.10.peg.4044).
- ADP + Phosphate + 3-Hydroxypropanoyl-CoA <=> ATP + CoA + H+ + Hydracrylic acid in the cytosol_0. rxn02260 (EC 3.1.2.4, 6.2.1.-), encoded by fig|266.10.peg.3639.
- H2O + 1-tetradec-7-enoyl-sn-glycerol 3-phosphate => 2 H+ + Glycerol-3-phosphate + tetradecenoate in the cytosol_0. Lysophospholipase L1 (2-acylglycerophosphotidate, n-C14:1) (periplasm) (EC 3.1.1.5), encoded by fig|266.10.peg.1517.
- O2 + 4 H+ + 4 Cytochrome c2+ <=> 2 H2O + 4 Cytochrome c3+ in the cytosol_0. Ferrocytochrome-c:oxygen oxidoreductase (EC 1.7.2.1, 1.9.3.1), encoded by fig|266.10.peg.2218 or (fig|266.10.peg.1409 or fig|266.10.peg.5215) or fig|266.10.peg.2222.
- H2O + N-Methylhexanamide <=> Methanamine + Hexanoate in the cytosol_0. N-Methylhexanamide amidohydrolase (EC 3.5.1.39), encoded by fig|266.10.peg.2861.
- H2O + Methanamine => NH3 + Formaldehyde + 2 H+ in the cytosol_0. Methylamine:(acceptor) oxidoreductase (deaminating) (EC 1.4.99.3), encoded by fig|266.10.peg.4789 or fig|266.10.peg.4786.
- NAD + Formaldehyde + Mycothiol <=> NADH + H+ + S-Formylmycothiol in the cytosol_0. formaldehyde:NAD+ oxidoreductase (mycothiol-formylating) (EC 1.2.1.-, 1.2.1.66), encoded by fig|266.10.peg.2539.
- 2-Dehydropantoate <=> Formaldehyde + 3-Methyl-2-oxobutanoate in the cytosol_0. 2 dehydropantoate formaldehyde lyase 3 methyl 2 oxobutanoate forming (EC 2.1.2.11, 4.1.2.12), encoded by fig|266.10.peg.2479.
- CTP + 1,2-didodecanoyl-sn-glycerol 3-phosphate <=> PPi + H+ + CDP-1,2-didodecanoylglycerol in the cytosol_0. CDP-diacylglycerol synthetase (n-C12:0) (EC 2.7.7.41), encoded by fig|266.10.peg.2071 or fig|266.10.peg.3778.
- L-Serine + CDP-1,2-didodecanoylglycerol => CMP + 2 H+ + phosphatidylserine didodecanoyl in the cytosol_0. Phosphatidylserine syntase (n-C12:0) (EC 2.7.8.8), encoded by fig|266.10.peg.4829.
- 2 H+ + phosphatidylserine didodecanoyl <=> CO2 + phosphatidylethanolamine didodecanoyl in the cytosol_0. Phosphatidylserine decarboxylase (n-C12:0) (EC 4.1.1.65), encoded by fig|266.10.peg.4828.
- H2O + NAD + Aminoacetaldehyde => NADH + Glycine + 2 H+ in the cytosol_0. aldehyde dehydrogenase (aminoacetaldehyde, NAD), encoded by fig|266.10.peg.4766 or fig|266.10.peg.4578 or fig|266.10.peg.1969 or fig|266.10.peg.1162 or fig|266.10.peg.1645 or fig|266.10.peg.4902 or fig|266.10.peg.3242 or fig|266.10.peg.3106 or fig|266.10.peg.157 or fig|266.10.peg.3311 or fig|266.10.peg.2948 or fig|266.10.peg.3490 or fig|266.10.peg.5146 or fig|266.10.peg.3341.
- Acetyl-CoA + Maltose => CoA + Acetyl-maltose in the cytosol_0. Acetyl-CoA:maltose O-acetyltransferase (EC 2.3.1.79), encoded by fig|266.10.peg.1599.
- Isonocardicin A <=> Nocardicin A in the cytosol_0. Isonocardicin A epimerase (EC 5.1.1.14), encoded by fig|266.10.peg.1991.
- H2O + Ala-Leu => L-Alanine + L-Leucine in the cytosol_0. aminopeptidase (EC 3.4.13.18), encoded by (fig|266.10.peg.1175 or fig|266.10.peg.5311 or fig|266.10.peg.3290) or (fig|266.10.peg.858 or fig|266.10.peg.3520) or fig|266.10.peg.2137 or fig|266.10.peg.2468.
- Styrene oxide <=> alpha-Tolualdehyde in the cytosol_0. Styrene-oxide isomerase (EC 5.3.99.7), encoded by fig|266.10.peg.2348.
- H2O + 3',5'-Cyclic nucleotide <=> Nucleoside 5'-phosphate in the cytosol_0. 3',5'-Cyclic-nucleotide 5'-nucleotidohydrolase (EC 3.1.4.17), encoded by fig|266.10.peg.5159.
- NAD + Secondary alcohol <=> NADH + H+ + Ketone in the cytosol_0. Secondary_alcohol:NAD+ oxidoreductase (EC 1.1.1.1), encoded by fig|266.10.peg.2967 or fig|266.10.peg.3019 or fig|266.10.peg.158 or fig|266.10.peg.3258 or fig|266.10.peg.5147.
- NADH + H+ + (2E)-Tetradecenoyl-CoA => NAD + Myristoyl-CoA in the cytosol_0. acyl-CoA dehydrogenase (tetradecanoyl-CoA), encoded by fig|266.10.peg.3749.
- ATP + CoA + fa12 => PPi + AMP + fa12coa in the cytosol_0. FACOAL170(anteiso) (EC 6.2.1.3), encoded by fig|266.10.peg.2720 or fig|266.10.peg.2644 or fig|266.10.peg.4696 or fig|266.10.peg.4012 or fig|266.10.peg.4579 or fig|266.10.peg.3144 or fig|266.10.peg.4075 or fig|266.10.peg.4628 or fig|266.10.peg.3240.
- => Protein biosynthesis in the cytosol_0. Protein biosynthesis, encoded by fig|266.10.peg.2529 and fig|266.10.peg.724 and fig|266.10.peg.5049 and fig|266.10.peg.716 and fig|266.10.peg.727 and fig|266.10.peg.844 and fig|266.10.peg.1476 and fig|266.10.peg.715 and fig|266.10.peg.828 and fig|266.10.peg.4144 and fig|266.10.peg.719 and fig|266.10.peg.722 and fig|266.10.peg.736 and (fig|266.10.peg.1057 or fig|266.10.peg.1910) and fig|266.10.peg.1951 and fig|266.10.peg.5338 and fig|266.10.peg.2236 and fig|266.10.peg.2678 and unknown gene and fig|266.10.peg.4957 and fig|266.10.peg.845 and fig|266.10.peg.720 and fig|266.10.peg.5329 and fig|266.10.peg.3227 and fig|266.10.peg.718 and fig|266.10.peg.721 and fig|266.10.peg.717 and fig|266.10.peg.738 and fig|266.10.peg.725 and fig|266.10.peg.4238 and fig|266.10.peg.1434 and fig|266.10.peg.5111 and fig|266.10.peg.1012 and fig|266.10.peg.1201 and fig|266.10.peg.3672 and fig|266.10.peg.4119 and fig|266.10.peg.252 and fig|266.10.peg.5052 and fig|266.10.peg.253 and fig|266.10.peg.2805 and fig|266.10.peg.5046 and fig|266.10.peg.714 and fig|266.10.peg.726 and fig|266.10.peg.4120 and fig|266.10.peg.1422 and fig|266.10.peg.723 and unknown gene and fig|266.10.peg.712 and fig|266.10.peg.2651 and fig|266.10.peg.5330 and fig|266.10.peg.711 and fig|266.10.peg.2797 and fig|266.10.peg.4188 and fig|266.10.peg.2452 and fig|266.10.peg.713 and unknown gene and fig|266.10.peg.5339 and fig|266.10.peg.1203 and fig|266.10.peg.5041 and fig|266.10.peg.1488 and fig|266.10.peg.1954 and fig|266.10.peg.846 and fig|266.10.peg.732 and fig|266.10.peg.728 and fig|266.10.peg.1662 and fig|266.10.peg.729 and unknown gene and fig|266.10.peg.1955 and fig|266.10.peg.735 and fig|266.10.peg.2247 and fig|266.10.peg.2457 and fig|266.10.peg.2523 and fig|266.10.peg.730 and fig|266.10.peg.1418 and fig|266.10.peg.1011 and fig|266.10.peg.5053 and fig|266.10.peg.2027.
- ATP + Anthranilate <=> PPi + H+ + N-Adenylylanthranilate in the cytosol_0. ATP:anthranilate N-adenylyltransferase (EC 2.7.7.55), encoded by fig|266.10.peg.2030.
- CTP + 1,2-dihexadec-9-enoyl-sn-glycerol 3-phosphate <=> PPi + H+ + CDP-1,2-dihexadec-9-enoylglycerol in the cytosol_0. CDP-diacylglycerol synthetase (n-C16:1) (EC 2.7.7.41), encoded by fig|266.10.peg.3778 or fig|266.10.peg.2071.
- L-Serine + CDP-1,2-dihexadec-9-enoylglycerol => CMP + 2 H+ + phosphatidylserine dihexadec-9-enoyl in the cytosol_0. Phosphatidylserine syntase (n-C16:1) (EC 2.7.8.8), encoded by fig|266.10.peg.4829.
- 2 H+ + phosphatidylserine dihexadec-9-enoyl <=> CO2 + phosphatidylethanolamine dihexadec-9enoyl in the cytosol_0. Phosphatidylserine decarboxylase (n-C16:1) (EC 4.1.1.65), encoded by fig|266.10.peg.4828.
- CTP + 1,2-dianteisopentadecanoyl-sn-glycerol 3-phosphate <=> PPi + H+ + CDP-1,2-dianteisopentadecanoylglycerol in the cytosol_0. anteisopentadecanoyl-phosphatidate cytidylyltransferase (EC 2.7.7.41), encoded by fig|266.10.peg.2071 or fig|266.10.peg.3778.
- L-Serine + CDP-1,2-dianteisopentadecanoylglycerol => CMP + 2 H+ + Dianteisopentadecanoylphosphatidylserine in the cytosol_0. anteisopentadecanoyl-CDPdiacylglycerol-serine O-phosphatidyltransferase (EC 2.7.8.8), encoded by fig|266.10.peg.4829.
- 2 H+ + Dianteisopentadecanoylphosphatidylserine <=> CO2 + Dianteisopentadecanoylphosphatidylethanolamine in the cytosol_0. anteisopentadecanoyl-phosphatidylserine decarboxylase (EC 4.1.1.65), encoded by fig|266.10.peg.4828.
- H2O + 2-Acyl-sn-glycero-3-phosphoglycerol tetradec-7-enoyl => H+ + Glycerophosphoglycerol + tetradecenoate in the cytosol_0. Lysophospholipase L2 (2-acylglycerophosphoglycerol, n-C14:1) (EC 3.1.1.5), encoded by fig|266.10.peg.1517.
- H2O [cytosol_0] + ATP [cytosol_0] + 2 Citrate [extracellular_0] + fe3 [extracellular_0] => ADP [cytosol_0] + Phosphate [cytosol_0] + H+ [cytosol_0] + 2 Citrate [cytosol_0] + fe3 [cytosol_0]. iron (III) dicitrate transport via ABC system, encoded by (fig|266.10.peg.2312 or fig|266.10.peg.5218 or fig|266.10.peg.5197) or (fig|266.10.peg.3028 or fig|266.10.peg.360).
- Citrate <=> Isocitrate in the cytosol_0. citrate hydroxymutase (EC 4.2.1.3), encoded by fig|266.10.peg.4377 and unknown genes and (fig|266.10.peg.2238 or fig|266.10.peg.5263).
- NADH + H+ + (2E)-Hexadecenoyl-CoA => NAD + Palmitoyl-CoA in the cytosol_0. acyl-CoA dehydrogenase (hexadecanoyl-CoA), encoded by fig|266.10.peg.3749.
- H2O + Adenosine 3-5-bisphosphate => Phosphate + AMP in the cytosol_0. Adenosine 3 5 bisphosphate 3 phosphohydrolase (EC 3.1.3.7), encoded by fig|266.10.peg.5079.
- NADH + H+ + (2E)-Decenoyl-CoA => NAD + Decanoyl-CoA in the cytosol_0. acyl-CoA dehydrogenase (decanoyl-CoA), encoded by fig|266.10.peg.3749.
- UDP-glucosamine <=> UDP-galactosamine in the cytosol_0. UDPglucosamine 4-epimerase (EC 5.1.3.16), encoded by fig|266.10.peg.5075 or fig|266.10.peg.30 or fig|266.10.peg.3394.
- H2O + NAD + 2-Oxoaldehyde <=> NADH + 2 H+ + 2-Oxo acid in the cytosol_0. 2-Oxoaldehyde:NAD+ 2-oxidoreductase (EC 1.2.1.23), encoded by fig|266.10.peg.3570 or fig|266.10.peg.4652 or fig|266.10.peg.4858 or fig|266.10.peg.250 or fig|266.10.peg.4014.
- ATP + Phycite <=> ADP + D-Erythritol 4-phosphate in the cytosol_0. ATP:erythritol 4-phosphotransferase (EC 2.7.1.27), encoded by fig|266.10.peg.1152 or fig|266.10.peg.2145 or fig|266.10.peg.3540 or fig|266.10.peg.98.
- H2O + 5-Hydroxyisourate => CO2 + H+ + (R)-Allantoin in the cytosol_0. rxn04132, encoded by unknown gene.
- H2O + Se-Adenosylselenohomocysteine <=> Adenosine + Selenohomocysteine in the cytosol_0. Se-Adenosylselenohomocysteine hydrolase (EC 3.3.1.1), encoded by fig|266.10.peg.5202.
- L-Serine + Selenohomocysteine <=> H2O + Selenocystathionine in the cytosol_0. L-Serine hydro-lyase (adding homocysteine) (EC 4.2.1.22), encoded by fig|266.10.peg.1931.
- D-mannose-6-phosphate <=> D-fructose-6-phosphate in the cytosol_0. D mannose 6 phosphate aldose ketose isomerase (EC 5.3.1.8), encoded by fig|266.10.peg.2120 or fig|266.10.peg.1797.
- ADP + D-fructose-6-phosphate <=> AMP + 2 H+ + D-fructose-1,6-bisphosphate in the cytosol_0. ADP:D-fructose-6-phosphate 1-phosphotransferase (EC 2.7.1.146), encoded by fig|266.10.peg.5087 or fig|266.10.peg.2976.
- ATP + D-Fructose <=> ADP + H+ + D-fructose-6-phosphate in the cytosol_0. ATP:D-fructose 6-phosphotransferase (EC 2.7.1.1, 2.7.1.4), encoded by fig|266.10.peg.226 or fig|266.10.peg.3713.
- D-glucose-6-phosphate <=> D-fructose-6-phosphate in the cytosol_0. D glucose 6 phosphate aldose ketose isomerase (EC 5.3.1.9), encoded by fig|266.10.peg.1393.
- H2O + D-Fructose 2,6-bisphosphate <=> Phosphate + 2 H+ + D-fructose-6-phosphate in the cytosol_0. beta D fructose 2 6 bisphosphate 2 phosphohydrolase (EC 3.1.3.46), encoded by fig|266.10.peg.3723.
- H2O + 2-Acyl-sn-glycero-3-phosphoethanolamine tetradec-7-enoyl => H+ + Glycerophosphoethanolamine + tetradecenoate in the cytosol_0. Lysophospholipase L2 (2-acylglycerophosphoethanolamine, n-C14:1) (EC 3.1.1.5), encoded by fig|266.10.peg.1517.
- NAD + Diphthamide <=> H+ + Nicotinamide + EF-2 N-(ADP-D-ribosyl)diphthamide in the cytosol_0. NAD+:peptide-diphthamide N-(ADP-D-ribosyl)transferase (EC 2.4.2.36), encoded by fig|266.10.peg.4998.
- ATP + DKH <=> ADP + H+ + DKHP in the cytosol_0. ATP:5-dehydro-2-deoxy-D-gluconate 6-phosphotransferase, encoded by fig|266.10.peg.3922 and fig|266.10.peg.3926.
- H2O + Maleimide <=> H+ + Maleamate in the cytosol_0. cyclic-imide amidohydrolase (decyclicizing) (EC 3.5.2.16), encoded by fig|266.10.peg.3502 or fig|266.10.peg.297.
- ATP + Protein histidine <=> ADP + H+ + Protein N-pros-phosphohistidine in the cytosol_0. ATP:protein-L-histidine N(pi)-phosphotransferase (EC 2.7.13.1), encoded by fig|266.10.peg.902.
- H2O + 1-Alkyl-2-acetyl-sn-glycerol <=> Acetate + H+ + 1-Alkyl-sn-glycerol in the cytosol_0. 2-Acetyl-1-alkyl-sn-glycerol acetylhydrolase (EC 3.1.1.71), encoded by fig|266.10.peg.3501.
- O-Acetyl-L-serine + 3,4-Dihydroxypyridine <=> Acetate + 2 H+ + 3-(3,4-Dihydroxypyridin-1-yl)-L-alanine in the cytosol_0. O3-Acetyl-L-serine acetate-lyase (adding 3,4-dihydroxypyridin-1-yl) (EC 2.5.1.52), encoded by fig|266.10.peg.27.
- ATP + CoA + fa1 => PPi + AMP + fa1coa in the cytosol_0. FACOAL140(ISO) (EC 6.2.1.3), encoded by fig|266.10.peg.2720 or fig|266.10.peg.4012 or fig|266.10.peg.4696 or fig|266.10.peg.4579 or fig|266.10.peg.2644 or fig|266.10.peg.3144 or fig|266.10.peg.4075 or fig|266.10.peg.4628 or fig|266.10.peg.3240.
- 2 DMAPP + Aspulvinone E <=> 2 PPi + 2 H+ + Aspulvinone H in the cytosol_0. Dimethylallyl-diphosphate:aspulvinone-E dimethylallyltransferase (EC 2.5.1.35), encoded by fig|266.10.peg.4171.
- CTP + 1,2-dioctadec-11-enoyl-sn-glycerol 3-phosphate <=> PPi + H+ + CDP-1,2-dioctadec-11-enoylglycerol in the cytosol_0. CDP-diacylglycerol synthetase (n-C18:1) (EC 2.7.7.41), encoded by fig|266.10.peg.3778 or fig|266.10.peg.2071.
- L-Serine + CDP-1,2-dioctadec-11-enoylglycerol => CMP + 2 H+ + phosphatidylserine dioctadec-11-enoyl in the cytosol_0. Phosphatidylserine syntase (n-C18:1) (EC 2.7.8.8), encoded by fig|266.10.peg.4829.
- 2 H+ + phosphatidylserine dioctadec-11-enoyl <=> CO2 + phosphatidylethanolamine dioctadec-11-enoyl in the cytosol_0. Phosphatidylserine decarboxylase (n-C18:1) (EC 4.1.1.65), encoded by fig|266.10.peg.4828.
- CMP-N-acetylneuraminate + GM2 <=> CMP + H+ + GD2 in the cytosol_0. rxn06750 (EC 2.4.99.8), encoded by fig|266.10.peg.1348.
- CTP + 1,2-dihexadecanoyl-sn-glycerol 3-phosphate <=> PPi + H+ + CDP-1,2-dihexadecanoylglycerol in the cytosol_0. CDP-diacylglycerol synthetase (n-C16:0) (EC 2.7.7.41), encoded by fig|266.10.peg.3778 or fig|266.10.peg.2071.
- L-Serine + CDP-1,2-dihexadecanoylglycerol => CMP + 2 H+ + phosphatidylserine dihexadecanoyl in the cytosol_0. Phosphatidylserine syntase (n-C16:0) (EC 2.7.8.8), encoded by fig|266.10.peg.4829.
- 2 H+ + phosphatidylserine dihexadecanoyl <=> CO2 + phosphatidylethanolamine dihexadecanoyl in the cytosol_0. Phosphatidylserine decarboxylase (n-C16:0) (EC 4.1.1.65), encoded by fig|266.10.peg.4828.
- O2 + 2 L-Dopa <=> 2 NH3 + 2 3-(3,4-Dihydroxyphenyl)pyruvate in the cytosol_0. 3,4-dihydroxy-L-phenylalanine:oxygen oxidoreductase (deaminating) (EC 1.13.12.15), encoded by fig|266.10.peg.3843.
- NADH + H+ + 4-methyl-trans-pent-2-enoyl-ACP => NAD + 4-methyl-pentanoyl-ACP in the cytosol_0. 4-methyl-trans-pent-2-enoyl-ACP:NAD+ oxidoreductase (A-specific) (EC 1.3.1.0), encoded by fig|266.10.peg.813 or fig|266.10.peg.3950.
- NADH + H+ + 12-methyl-trans-tridec-2-enoyl-ACP => NAD + 12-methyl-tridecanoyl-ACP in the cytosol_0. 12-methyl-trans-tridec-2-enoyl-ACP:NAD+ oxidoreductase (A-specific) (EC 1.3.1.0), encoded by fig|266.10.peg.813 or fig|266.10.peg.3950.
- Protein serine <=> [Protein]-D-serine in the cytosol_0. [Protein]-L-serine epimerase (EC 5.1.1.16), encoded by fig|266.10.peg.2047.
- 4a-Hydroxytetrahydrobiopterin <=> H2O + Dihydrobiopterin in the cytosol_0. 4a-hydroxytetrahydrobiopterin hydro-lyase (EC 4.2.1.96), encoded by fig|266.10.peg.1169.
- ADP + ribose-5-phosphate <=> Phosphate + ADPribose in the cytosol_0. ADP:D-ribose-5-phosphate adenylyltransferase (EC 2.7.7.35), encoded by fig|266.10.peg.3396.
- ATP + CoA + fa11 => PPi + AMP + fa11coa in the cytosol_0. FACOAL170(ISO) (EC 6.2.1.3), encoded by fig|266.10.peg.3240 or fig|266.10.peg.4628 or fig|266.10.peg.4075 or fig|266.10.peg.3144 or fig|266.10.peg.2644 or fig|266.10.peg.4696 or fig|266.10.peg.4012 or fig|266.10.peg.4579 or fig|266.10.peg.2720.
- ATP + DPG <=> ADP + Phosphate + H+ + cDPG in the cytosol_0. cyclic 2,3-diphosphoglycerate synthase (EC 4.6.1.-), encoded by fig|266.10.peg.2859.
- CMP-N-acetylneuraminate + alpha-N-Acetylneuraminyl-2,3-beta-D-galactosyl-R <=> CMP + H+ + alpha-N-Acetylneuraminyl-2,8-alpha-N-acetylneuraminyl-2,3-beta-D- galactosyl-R in the cytosol_0. CMP N acetylneuraminate alpha N acetylneuraminyl 2 3 beta D galactoside alpha 2 8 N acetylneuraminyltransferase (EC 2.4.99.8), encoded by fig|266.10.peg.1348.
- H2O + H+ + L-2-Lysophosphatidylethanolamine => Glycerophosphoethanolamine + ocdca in the cytosol_0. Lysophospholipase L1 (2-acylglycerophosphoethanolamine, n-C18:0) (periplasm) (EC 3.1.1.5), encoded by fig|266.10.peg.1517.
- H2O + S-Methyl-3-phospho-1-thio-D-glycerate <=> Phosphate + H+ + S-Methyl-1-thio-D-glycerate in the cytosol_0. S-Methyl-3-phospho-1-thio-D-glycerate phosphohydrolase (EC 3.1.3.14), encoded by fig|266.10.peg.4163 or fig|266.10.peg.2102.
- 3-Lysolecithin <=> 2-Lysolecithin in the cytosol_0. Lysolecithin 2,3-acylmutase (EC 5.4.1.1), encoded by fig|266.10.peg.1196.
- ATP + CoA + fa3 => PPi + AMP + fa3coa in the cytosol_0. FACOAL150(ISO) (EC 6.2.1.3), encoded by fig|266.10.peg.4628 or fig|266.10.peg.3240 or fig|266.10.peg.4075 or fig|266.10.peg.3144 or fig|266.10.peg.4012 or fig|266.10.peg.4579 or fig|266.10.peg.4696 or fig|266.10.peg.2644 or fig|266.10.peg.2720.
- ADP + beta-L-Aldose 1-phosphate <=> Phosphate + H+ + ADP-aldose in the cytosol_0. ADP:alpha-D-aldose-1-phosphate adenylyltransferase (EC 2.7.7.36), encoded by fig|266.10.peg.4982.
- CTP + 1,2-diisopentadecanoyl-sn-glycerol 3-phosphate <=> PPi + H+ + CDP-1,2-diisopentadecanoylglycerol in the cytosol_0. isopentadecanoyl-phosphatidate cytidylyltransferase (EC 2.7.7.41), encoded by fig|266.10.peg.2071 or fig|266.10.peg.3778.
- L-Serine + CDP-1,2-diisopentadecanoylglycerol => CMP + 2 H+ + Diisopentadecanoylphosphatidylserine in the cytosol_0. isopentadecanoyl-CDPdiacylglycerol-serine O-phosphatidyltransferase (EC 2.7.8.8), encoded by fig|266.10.peg.4829.
- 2 H+ + Diisopentadecanoylphosphatidylserine <=> CO2 + Diisopentadecanoylphosphatidylethanolamine in the cytosol_0. isopentadecanoyl-phosphatidylserine decarboxylase (EC 4.1.1.65), encoded by fig|266.10.peg.4828.
- NAD + Dihydrolipoamide <=> NADH + H+ + Lipoamide in the cytosol_0. Dihydrolipoamide:NAD+ oxidoreductase (EC 1.8.1.4), encoded by fig|266.10.peg.4758 or fig|266.10.peg.4158 or fig|266.10.peg.1190.
- UDP-galactose + D-Galactosyl-1,4-beta-D-glucosyl-R <=> UDP + D-Galactosyl-1,3-beta-D-galactosyl-1,4-beta-D-glucosyl-R in the cytosol_0. UDPgalactose D galactosyl 1 4 beta D glucosyl R beta 1 3 galactosyltransferase (EC 2.4.1.179), encoded by fig|266.10.peg.1980.
- H2O + 2-tetradec-7-enoyl-sn-glycerol 3-phosphate => 2 H+ + Glycerol-3-phosphate + tetradecenoate in the cytosol_0. Lysophospholipase L2 (2-acylglycerophosphotidate, n-C14:1) (EC 3.1.1.5), encoded by fig|266.10.peg.1517.
- NADH + H+ + 8-methyl-trans-non-2-enoyl-ACP => NAD + 8-methyl-nonanoyl-ACP in the cytosol_0. 8-methyl-trans-non-2-enoyl-ACP:NAD+ oxidoreductase (A-specific) (EC 1.3.1.0), encoded by fig|266.10.peg.813 or fig|266.10.peg.3950.
- ATP + NH3 + Undecaprenyl-diphospho-N-acetylmuramoyl--N-acetylglucosamine-L-ala-D-glu-meso-2-6-diaminopimeloyl-D-ala-D-ala => ADP + Phosphate + H+ + Undecaprenyl-diphospho-N-acetylmuramoyl-(N-acetylglucosamine)-L-alanyl-D-glutaminyl-meso-2,6-diaminopimeloyl-D-alanyl-D-alanine in the cytosol_0. Undecaprenyl-diphospho-N-acetylmuramoyl-(N-acetylglucosamine)- (EC 6.3.1.2), encoded by fig|266.10.peg.3618.
- 45 CDPglycerol + N-Acetyl-beta-D-mannosaminyl-1,4-N-acetyl-D- glucosaminyldiphosphoundecaprenol <=> 45 CMP + 45 H+ + Prenol-45n teichoic acid in the cytosol_0. CDP-glycerol:poly(glycerophosphate) glycerophosphotransferase (EC 2.7.8.12), encoded by fig|266.10.peg.3397 and unknown gene.
- NADH + H+ + (2E)-Dodecenoyl-CoA => NAD + Lauroyl-CoA in the cytosol_0. acyl-CoA dehydrogenase (dodecanoyl-CoA), encoded by fig|266.10.peg.3749.
- AMP + Triphosphate <=> ADP + PPi in the cytosol_0. adenylate kinase (Inorganic triphosphate), encoded by fig|266.10.peg.734.
- Pyrroloquinoline-quinone + Methanol => Formaldehyde + PQQH2 in the cytosol_0. rxn00847 (EC 1.1.99.8), encoded by fig|266.10.peg.2616 or fig|266.10.peg.5181.
- H2O + 5-Hydroxyisourate => CO2 + H+ + Allantoin in the cytosol_0. rxn04133, encoded by unknown gene.
- H2O + Allantoin <=> Allantoate in the cytosol_0. Allantoin amidohydrolase (EC 3.5.2.5), encoded by fig|266.10.peg.421.
- NADH + H+ + Nitrous oxide => H2O + NAD + N2 in the cytosol_0. Nitrogen:(NAD) oxidoreductase (N2O-forming) (EC 1.7.99.6), encoded by fig|266.10.peg.3467.
- H2O + Acetamide => NH3 + Acetate in the cytosol_0. Acetamide amidohydrolase (EC 3.5.1.4), encoded by fig|266.10.peg.3824 or fig|266.10.peg.2293.
- H2O2 + trdrd => 2 H2O + trdox in the cytosol_0. hydrogen peroxide reductase (thioredoxin) (EC 1.11.1.-), encoded by fig|266.10.peg.2557.
- ATP + D-Arabinose <=> ADP + H+ + D-Arabinose5-phosphate in the cytosol_0. ATP:D-arabinose 5-phosphotransferase (EC 2.7.1.54), encoded by fig|266.10.peg.3299 or fig|266.10.peg.2510.
- NADP + H+ + Reducedferredoxin <=> NADPH + Oxidizedferredoxin in the cytosol_0. Ferredoxin:NADP+ oxidoreductase (EC 1.18.1.2), encoded by fig|266.10.peg.4204.
- NADH + H+ + trans-Octodec-2-enoyl-ACP => NAD + Octodecanoyl-ACP in the cytosol_0. trans-Octodec-2-enoyl-ACP:NAD+ oxidoreductase (A-specific) (EC 1.3.1.0), encoded by fig|266.10.peg.3950 or fig|266.10.peg.813.
- NADH + FAD + 2 H+ <=> NAD + FADH2 in the cytosol_0. FADH2 NAD plus oxidoreductase (EC 1.5.1.37), encoded by fig|266.10.peg.267.
- CMP-N-acetylneuraminate + GM1 <=> CMP + H+ + GD1b in the cytosol_0. rxn06759 (EC 2.4.99.8), encoded by fig|266.10.peg.1348.
- CTP + 1,2-ditetradecanoyl-sn-glycerol 3-phosphate <=> PPi + H+ + CDP-1,2-ditetradecanoylglycerol in the cytosol_0. CDP-diacylglycerol synthetase (n-C14:0) (EC 2.7.7.41), encoded by fig|266.10.peg.2071 or fig|266.10.peg.3778.
- L-Serine + CDP-1,2-ditetradecanoylglycerol => CMP + 2 H+ + phosphatidylserine ditetradecanoyl in the cytosol_0. Phosphatidylserine syntase (n-C14:0) (EC 2.7.8.8), encoded by fig|266.10.peg.4829.
- 2 H+ + phosphatidylserine ditetradecanoyl <=> CO2 + phosphatidylethanolamine ditetradecanoyl in the cytosol_0. Phosphatidylserine decarboxylase (n-C14:0) (EC 4.1.1.65), encoded by fig|266.10.peg.4828.
- H2O + 3-Hydroxyisobutyryl-CoA <=> CoA + 2 H+ + 3-Hydroxyisobutyrate in the cytosol_0. 3-Hydroxy-2-methylpropanoyl-CoA hydrolase (EC 3.1.2.4), encoded by fig|266.10.peg.3639.
- NAD + 3-Hydroxyisobutyrate <=> NADH + H+ + 3-Oxo-2-methylpropanoate in the cytosol_0. 3-Hydroxy-2-methylpropanoate:NAD+ oxidoreductase (EC 1.1.1.31), encoded by fig|266.10.peg.3640 or (fig|266.10.peg.4599 or fig|266.10.peg.3751 or fig|266.10.peg.2924 or fig|266.10.peg.3712 or fig|266.10.peg.661 or fig|266.10.peg.1267) or fig|266.10.peg.3640.
- NAD + CoA + 3-Oxo-2-methylpropanoate <=> NADH + CO2 + Propionyl-CoA in the cytosol_0. 2-Methyl-3-oxopropanoate:NAD+ oxidoreductase (CoA-propanoylating) (EC 1.2.1.27), encoded by fig|266.10.peg.3637.
- Maltose + Maltohexaose <=> D-Glucose + Maltoheptaose in the cytosol_0. Amylomaltase (maltohexaose) (EC 2.4.1.25), encoded by fig|266.10.peg.3580.
- 2 H+ + 2 Glucose-1-phosphate <=> D-Glucose + D-glucose-1,6-biphosphate in the cytosol_0. D-Glucose-1-phosphate:D-glucose-1-phosphate 6-phosphotransferase (EC 2.7.1.41), encoded by fig|266.10.peg.688 or fig|266.10.peg.663.
- D-Glucose <=> D-Fructose in the cytosol_0. D glucose aldose ketose isomerase (EC 5.3.1.5), encoded by fig|266.10.peg.1393.
- NAD + 4-(Phosphonooxy)-threonine <=> NADH + CO2 + 3-Amino-2-oxopropyl phosphate in the cytosol_0. 4-(phosphonooxy)threonine:NAD oxidoreductase (EC 1.1.1.262), encoded by fig|266.10.peg.853.
- 2-C-methyl-D-erythritol2-4-cyclodiphosphate + H+ + NADH => NAD + H2O + 1-Hydroxy-2-methyl-2-butenyl 4-diphosphate in the cytosol_0. 2C methyl D erythritol 2 4 cyclodiphosphate dehydratase, encoded by unknown gene.
- 2-Octaprenyl-6-methoxyphenol + O2 => 2-Octaprenyl-6-methoxy-1,4-benzoquinone + H2O in the cytosol_0. 2-octaprenyl-6-methoxyphenol hydroxylase, encoded by unknown gene.
- heptosyl-heptosyl-kdo2-lipidA + ATP => phospho-heptosyl-heptosyl-kdo2-lipidA + ADP + 4 H+ in the cytosol_0. LPS heptose kinase I (LPS core synthesis), encoded by unknown gene.
- phospho-heptosyl-heptosyl-kdo2-lipidA + ADP-L-glycero-D-manno-heptose => ADP + heptosyl-phospho-heptosyl-heptosyl-kdo2-lipidA in the cytosol_0. heptosyltransferase III (LPS core synthesis), encoded by unknown gene.
- heptosyl-phospho-heptosyl-heptosyl-kdo2-lipidA + ATP => phospho-heptosyl-phospho-heptosyl-heptosyl-kdo2-lipidA + H+ + ADP in the cytosol_0. LPS heptose kinase II (LPS core synthesis), encoded by unknown gene.
- phospho-heptosyl-phospho-heptosyl-heptosyl-kdo2-lipidA + CMP-KDO => CMP + H+ + kdo-phospho-heptosyl-phospho-heptosyl-heptosyl-kdo2-lipidA in the cytosol_0. 3-deoxy-D-manno-octulosonic acid transferase III (LPS core biosynthesis), encoded by unknown gene.
- dTDP-rhamnose + 4 H+ + kdo-phospho-heptosyl-phospho-heptosyl-heptosyl-kdo2-lipidA => dTDP + inner core oligosaccharide lipid A in the cytosol_0. rhamnosyltransferase I (LPS core biosynthesis), encoded by unknown gene.
- UDP-glucose + inner core oligosaccharide lipid A => UDP + glucosyl-inner core oligosaccharide lipid A + 4 H+ in the cytosol_0. glucosyltransferase I (LPS core synthesis), encoded by unknown gene.
- UDP-glucose + glucosyl-inner core oligosaccharide lipid A => galactosyl-glucosyl-inner core oligosaccharide lipid A + UDP in the cytosol_0. galactosyltransferase I (LPS core synthesis), encoded by unknown gene.
- galactosyl-glucosyl-inner core oligosaccharide lipid A + UDP-glucose => glucosyl-galactosyl-glucosyl-inner core oligosaccharide lipid A + UDP in the cytosol_0. glucosyltransferase II (LPS core synthesis), encoded by unknown gene.
- glucosyl-galactosyl-glucosyl-inner core oligosaccharide lipid A + UDP-glucose => UDP + glucosyl-glucosyl-galactosyl-glucosyl-inner core oligosaccharide lipid A in the cytosol_0. glucosyltransferase III (LPS core synthesis), encoded by unknown gene.
- glucosyl-glucosyl-galactosyl-glucosyl-inner core oligosaccharide lipid A + ADP-L-glycero-D-manno-heptose => core oligosaccharide lipid A + ADP in the cytosol_0. heptosyltransferase IV (LPS core synthesis), encoded by unknown gene.
- 2 2-Octaprenylphenol + O2 => 2 2-Octaprenyl-6-hydroxyphenol in the cytosol_0. 2-octaprenylphenol hydroxylase, encoded by unknown gene.
- all-trans-Hexaprenyl diphosphate + Isopentenyldiphosphate => H+ + PPi + all-trans-Heptaprenyl diphosphate in the cytosol_0. trans-hexaprenyltranstransferase (EC 2.5.1.-, 2.5.1.30), encoded by unknown gene.
- Malonyl-CoA + Anthranilate <=> CoA + N-Malonylanthranilate in the cytosol_0. Malonyl-CoA:anthranilate N-malonyltransferase (EC 2.3.1.113), encoded by fig|266.10.peg.2369.
- FADH2 + Tiglyl-CoA => FAD + H+ + 2-Methylbutyryl-CoA in the cytosol_0. Branched chain acyl CoA dehydrogenase (EC 1.3.99.12), encoded by fig|266.10.peg.3638.
- O2 + 2 2-Methylbutyryl-CoA => 2 H2O + 2 Tiglyl-CoA in the cytosol_0. (S)-2-methylbutanoyl-CoA:oxygen 2,3-oxidoreductase (EC 1.3.99.2), encoded by fig|266.10.peg.3749.
- ADP + Glucose-1-phosphate <=> Phosphate + ADPglucose in the cytosol_0. ADP:alpha-D-aldose-1-phosphate adenylyltransferase (EC 2.7.7.36), encoded by fig|266.10.peg.4982.
- ADPglucose + glycogen(n-1) <=> ADP + Glycogen in the cytosol_0. glycogen synthase (ADPGlc) (EC 2.4.1.21), encoded by fig|266.10.peg.3582.
- Phosphate + Glycogen <=> Glucose-1-phosphate + glycogen(n-1) in the cytosol_0. 1 4 alpha glucan branching enzyme, encoded by fig|266.10.peg.3585.
- ATP + H2CO3 + Holo-[carboxylase] <=> ADP + Phosphate + H+ + Carboxybiotin-carboxyl-carrier protein in the cytosol_0. biotin-carboxyl-carrier-protein:carbon-dioxide ligase (ADP-forming) (EC 6.3.4.14), encoded by unknown gene and fig|266.10.peg.3123 and unknown gene and fig|266.10.peg.3124.
- Acetyl-CoA + Carboxybiotin-carboxyl-carrier protein => Malonyl-CoA + Holo-[carboxylase] in the cytosol_0. Acetyl-CoA:carbon-dioxide ligase (ADP-forming) (EC 6.4.1.2), encoded by fig|266.10.peg.1167 and fig|266.10.peg.5119.